A KEGG organism pathway
Organism: Magallana angulata (Portugese oyster) (Eukaryotes > Animals > other Protostomes > Mollusks) (part 10 of 11)
The steps and any description are KEGG's general ones. This genome's genes are matched to them by orthology.

[Further reactions]
* Ethanol <=> Acetaldehyde. Ethanol + NAD+ <=> Acetaldehyde + NADH + H+ (R00754, EC 1.1.1.1). Catalysed by S-(hydroxymethyl)glutathione dehydrogenase / alcohol dehydrogenase: 128165826.
* D-Sorbitol <=> D-Fructose. D-Sorbitol + NAD+ <=> D-Fructose + NADH + H+ (R00875, EC 1.1.1.14). Catalysed by L-iditol 2-dehydrogenase: 128168777, 128175073, 128176703, 128184342.
* beta-Alanyl-L-arginine <=> beta-Alanine. ATP + L-Arginine + beta-Alanine <=> ADP + Orthophosphate + beta-Alanyl-L-arginine (R00912, EC 6.3.2.11). Catalysed by carnosine synthase: 128155782, 128191493, 128193255.
* P1,P4-Bis(5'-uridyl) tetraphosphate <=> UTP. P1,P4-Bis(5'-uridyl) tetraphosphate + H2O <=> UTP + UMP (R00969, EC 3.6.1.17). Catalysed by bis(5'-nucleosidyl)-tetraphosphatase: 128189468.
* Dolichyl phosphate D-mannose <=> GDP-mannose + Dolichyl phosphate. GDP-mannose + Dolichyl phosphate <=> GDP + Dolichyl phosphate D-mannose (R01009, EC 2.4.1.83). Catalysed by dolichol-phosphate mannosyltransferase: 128187269.
* D-Ribose <=> D-Ribose 5-phosphate. ATP + D-Ribose <=> ADP + D-Ribose 5-phosphate (R01051, EC 2.7.1.15). Catalysed by ribokinase: 128176291.
* ADP-ribose <=> D-Ribose 5-phosphate. ADP-ribose + H2O <=> AMP + D-Ribose 5-phosphate (R01054, EC 3.6.1.13, 3.6.1.53). Catalysed by manganese-dependent ADP-ribose/CDP-alcohol diphosphatase: 128167150; ADP-ribose diphosphatase / 8-oxo-dGDP phosphatase / ADP-D-ribose pyrophosphorylase: 128161679, 128161685; ADP-ribose diphosphatase: 128189446.
* Histamine <=> L-Histidine. L-Histidine <=> Histamine + CO2 (R01167, EC 4.1.1.22). Catalysed by histidine decarboxylase: 128172339.
* P1,P4-Bis(5'-guanosyl) tetraphosphate <=> GTP. P1,P4-Bis(5'-guanosyl) tetraphosphate + H2O <=> GTP + GMP (R01232, EC 3.6.1.17). Catalysed by bis(5'-nucleosidyl)-tetraphosphatase: 128189468.
* 2-Oxosuccinamate <=> Oxaloacetate. 2-Oxosuccinamate + H2O <=> Oxaloacetate + Ammonia (R00348, EC 3.5.1.3). Catalysed by omega-amidase: 128164370, 128181405.
* Acyl-[acyl-carrier protein] <=> trans-2,3-Dehydroacyl-[acyl-carrier protein]. Acyl-[acyl-carrier protein] + NADP+ <=> trans-2,3-Dehydroacyl-[acyl-carrier protein] + NADPH + H+ (R01404, EC 1.3.1.-). Catalysed by fatty acid synthase, animal type: 128166082, 128166243; mitochondrial enoyl-[acyl-carrier protein] reductase / trans-2-enoyl-CoA reductase: 128183880.
* D-Xylose <=> D-Xylonolactone. D-Xylose + NADP+ <=> D-Xylonolactone + NADPH + H+ (R01430, EC 1.1.1.179). Catalysed by dihydrodiol dehydrogenase / D-xylose 1-dehydrogenase (NADP): 128180732, 128180734, 128180735, 128180736.
* D-Xylose <=> Xylitol. Xylitol + NADP+ <=> D-Xylose + NADPH + H+ (R01431, EC 1.1.1.21). Catalysed by aldehyde reductase: 128155679, 128159737.
* D-Xylose <=> D-Xylulose (R01432, EC 5.3.1.5). Catalysed by xylose isomerase: 128166266.
* Cob(I)alamin <=> Cobamide coenzyme. ATP + Cob(I)alamin <=> Triphosphate + Cobamide coenzyme (R01492, EC 2.5.1.17). Catalysed by cob(I)alamin adenosyltransferase: 128188808.
* Deoxycytidine <=> dCMP. dCMP + H2O <=> Deoxycytidine + Orthophosphate (R01664, EC 3.1.3.5, 3.1.3.89). Catalysed by 5'-nucleotidase: 128166515, 128180860, 128181358, 128187211; 5'-deoxynucleotidase: 128180415; 5'-nucleotidase: 128168807, 128186055, 128186337.
* Butanoic acid <=> Butanoyl-CoA. ATP + Butanoic acid + CoA <=> AMP + Diphosphate + Butanoyl-CoA (R01176, EC 6.2.1.2). Catalysed by medium-chain acyl-CoA synthetase: 128165543.
* Pyridoxal <=> Pyridoxamine. Pyridoxamine + H2O + Oxygen <=> Pyridoxal + Ammonia + Hydrogen peroxide (R01710, EC 1.4.3.5). Catalysed by pyridoxamine 5'-phosphate oxidase: 128159841.
* Pyridoxal <=> Pyridoxine. Pyridoxine + Oxygen <=> Pyridoxal + Hydrogen peroxide (R01711, EC 1.4.3.5). Catalysed by pyridoxamine 5'-phosphate oxidase: 128159841.
* (R)-S-Lactoylglutathione <=> (R)-Lactate. (R)-S-Lactoylglutathione + H2O <=> Glutathione + (R)-Lactate (R01736, EC 3.1.2.6). Catalysed by hydroxyacylglutathione hydrolase: 128162875.
* D-Sorbitol <=> alpha-D-Glucose. D-Sorbitol + NADP+ <=> alpha-D-Glucose + NADPH + H+ (R01787, EC 1.1.1.21). Catalysed by aldehyde reductase: 128155679, 128159737.
* Sedoheptulose <=> Sedoheptulose 7-phosphate. ATP + Sedoheptulose <=> ADP + Sedoheptulose 7-phosphate (R01844, EC 2.7.1.14). Catalysed by sedoheptulokinase: 128188255.
* D-Glucosamine <=> D-Glucosamine 6-phosphate. ATP + D-Glucosamine <=> ADP + D-Glucosamine 6-phosphate (R01961, EC 2.7.1.1). Catalysed by hexokinase: 128180407, 128180729, 128182016.
* Histamine <=> Imidazole-4-acetaldehyde. Histamine + Oxygen + H2O <=> Imidazole-4-acetaldehyde + Ammonia + Hydrogen peroxide (R02150, EC 1.4.3.22). Catalysed by diamine oxidase: 128162365, 128163845, 128176382, 128181948.
* Imidazole-4-acetaldehyde <=> Imidazole-4-acetate. Imidazole-4-acetaldehyde + NAD+ + H2O <=> Imidazole-4-acetate + NADH + H+ (R04065, EC 1.2.1.3). Catalysed by aldehyde dehydrogenase (NAD+): 128177101, 128183517; aldehyde dehydrogenase family 9 member A1: 128162343; aldehyde dehydrogenase family 7 member A1: 128178367.
* N-Methylhistamine <=> Methylimidazole acetaldehyde. N-Methylhistamine + H2O + Oxygen <=> Methylimidazole acetaldehyde + Ammonia + Hydrogen peroxide (R04674, EC 1.4.3.22, 1.4.3.4). Catalysed by monoamine oxidase: 128164970, 128175522, 128180903, 128180904; diamine oxidase: 128162365, 128163845, 128176382, 128181948.
* Methylimidazole acetaldehyde <=> Methylimidazoleacetic acid. Methylimidazole acetaldehyde + NAD+ + H2O <=> Methylimidazoleacetic acid + NADH + H+ (R04996, EC 1.2.1.5). Catalysed by aldehyde dehydrogenase (NAD(P)+): 128170570.
* 5alpha-Pregnane-3,20-dione <=> Progesterone. 5alpha-Pregnane-3,20-dione + NADP+ <=> Progesterone + NADPH + H+ (R02208, EC 1.3.1.22). Catalysed by 3-oxo-5-alpha-steroid 4-dehydrogenase 2: 128178415; 3-oxo-5-alpha-steroid 4-dehydrogenase 3 / polyprenol reductase: 128192274.
* Prostaglandin H2 <=> Prostaglandin G2. Prostaglandin H2 + Acceptor + H2O <=> Prostaglandin G2 + Reduced acceptor (R00073, EC 1.14.99.1). Catalysed by prostaglandin-endoperoxide synthase 2: 128156383, 128192945.
* Prostaglandin G2 <=> Arachidonate. Arachidonate + 2 Oxygen <=> Prostaglandin G2 (R01590, EC 1.14.99.1). Catalysed by prostaglandin-endoperoxide synthase 2: 128156383, 128192945.
* Arachidonate <=> Phosphatidylcholine. Phosphatidylcholine + H2O <=> 1-Acyl-sn-glycero-3-phosphocholine + Arachidonate (R01317, EC 3.1.1.4). Catalysed by secretory phospholipase A2: 128166698, 128187216, 128187217; cytosolic phospholipase A2: 128180616, 128192942; calcium-independent phospholipase A2: 128166356; HRAS-like suppressor 3: 128155712, 128155791, 128191459, 128191786, 128191788.
* 12(S)-HPETE <=> Hepoxilin A3 (R07039, EC 5.4.4.7). Catalysed by hydroperoxy icosatetraenoate dehydratase/isomerase: 128184095.
* 12(S)-HPETE <=> Hepoxilin B3 (R07040, EC 5.4.4.7). Catalysed by hydroperoxy icosatetraenoate dehydratase/isomerase: 128184095.
* Arachidonate <=> 14,15-EET. Arachidonate + Oxygen + NADPH + H+ <=> 14,15-EET + NADP+ + H2O (R07048, EC 1.14.14.1). Catalysed by cytochrome P450 family 2 subfamily B: 128178189; cytochrome P450 family 2 subfamily C: 128179353; cytochrome P450 family 2 subfamily J: 128155298, 128176608, 128181027, 128188649; cytochrome P450 family 2 subfamily C8: 128177588.
* Arachidonate <=> 11,12-EET. Arachidonate + Oxygen + NADPH + H+ <=> 11,12-EET + NADP+ + H2O (R07050, EC 1.14.14.1). Catalysed by cytochrome P450 family 2 subfamily B: 128178189; cytochrome P450 family 2 subfamily C: 128179353; cytochrome P450 family 2 subfamily J: 128155298, 128176608, 128181027, 128188649; cytochrome P450 family 2 subfamily C8: 128177588.
* Arachidonate <=> 8,9-EET. Arachidonate + Oxygen + NADPH + H+ <=> 8,9-EET + NADP+ + H2O (R07051, EC 1.14.14.1). Catalysed by cytochrome P450 family 2 subfamily B: 128178189; cytochrome P450 family 2 subfamily C: 128179353; cytochrome P450 family 2 subfamily J: 128155298, 128176608, 128181027, 128188649.
* Arachidonate <=> 5,6-EET. Arachidonate + Oxygen + NADPH + H+ <=> 5,6-EET + NADP+ + H2O (R07052, EC 1.14.14.1). Catalysed by cytochrome P450 family 2 subfamily B: 128178189; cytochrome P450 family 2 subfamily C: 128179353; cytochrome P450 family 2 subfamily J: 128155298, 128176608, 128181027, 128188649.
* Arachidonate <=> 8(S)-HPETE. Arachidonate + Oxygen <=> 8(S)-HPETE (R07053, EC 1.13.11.-). Catalysed by arachidonate 15-lipoxygenase (second type) / 8-lipoxygenase (S-type): 128185399.
* Prostaglandin D2 <=> Prostaglandin H2. Prostaglandin H2 <=> Prostaglandin D2 (R02266, EC 5.3.99.2). Catalysed by prostaglandin-H2 D-isomerase / glutathione transferase: 128158784, 128160927, 128161519.
* Nicotinamide-beta-riboside <=> Nicotinamide. Nicotinamide-beta-riboside + Orthophosphate <=> Nicotinamide + alpha-D-Ribose 1-phosphate (R02294, EC 2.4.2.1). Catalysed by purine-nucleoside phosphorylase: 128180449, 128188641, 128189795.
* Nicotinamide-beta-riboside <=> Nicotinamide D-ribonucleotide. Nicotinamide D-ribonucleotide + H2O <=> Nicotinamide-beta-riboside + Orthophosphate (R02323, EC 3.1.3.5). Catalysed by 5'-nucleotidase: 128166515, 128180860, 128181358, 128187211; 5'-nucleotidase: 128168807, 128186055, 128186337.
* Nicotinamide D-ribonucleotide <=> NAD+. NAD+ + H2O <=> AMP + Nicotinamide D-ribonucleotide (R00103, EC 3.6.1.22). Catalysed by NAD+ diphosphatase: 128184208.
* Nicotinamide D-ribonucleotide <=> NAD+. ATP + Nicotinamide D-ribonucleotide <=> Diphosphate + NAD+ (R00137, EC 2.7.7.1, 2.7.7.18). Catalysed by nicotinamide mononucleotide adenylyltransferase: 128180095.
* Nicotinamide D-ribonucleotide <=> Nicotinamide. Nicotinamide D-ribonucleotide + Diphosphate <=> Nicotinamide + 5-Phospho-alpha-D-ribose 1-diphosphate (R01271, EC 2.4.2.12). Catalysed by nicotinamide phosphoribosyltransferase: 128159779.
* Bilirubin <=> Biliverdin. Bilirubin + NAD+ <=> Biliverdin + NADH + H+ (R02391, EC 1.3.1.24). Catalysed by biliverdin reductase: 128183292.
* Bilirubin <=> Biliverdin. Bilirubin + NADP+ <=> Biliverdin + NADPH + H+ (R02393, EC 1.3.1.24). Catalysed by biliverdin reductase: 128183292.
* L-Rhamnonate <=> 2-Dehydro-3-deoxy-L-rhamnonate. L-Rhamnonate <=> 2-Dehydro-3-deoxy-L-rhamnonate + H2O (R03774, EC 4.2.1.90). Catalysed by L-rhamnonate dehydratase: 128158932, 128165590.
* Cysteamine <=> Hypotaurine. Cysteamine + Oxygen <=> Hypotaurine (R02467, EC 1.13.11.19). Catalysed by cysteamine dioxygenase: 128192996.
* Deoxycytidine <=> Deoxyuridine. Deoxycytidine + H2O <=> Deoxyuridine + Ammonia (R02485, EC 3.5.4.5). Catalysed by cytidine deaminase: 128189614, 128189894.
* Deoxyuridine <=> dUMP. ATP + Deoxyuridine <=> ADP + dUMP (R02099, EC 2.7.1.21). Catalysed by thymidine kinase: 128167073, 128167759, 128177711.
* Deoxyuridine <=> dUMP. dUMP + H2O <=> Deoxyuridine + Orthophosphate (R02102, EC 3.1.3.5, 3.1.3.89). Catalysed by 5'-nucleotidase: 128166515, 128180860, 128181358, 128187211; 5'-deoxynucleotidase: 128180415; 5'-nucleotidase: 128168807, 128186055, 128186337.
* Deoxyuridine <=> Uracil. Deoxyuridine + Orthophosphate <=> Uracil + 2-Deoxy-D-ribose 1-phosphate (R02484, EC 2.4.2.3, 2.4.2.4, 2.4.2.1). Catalysed by uridine phosphorylase: 128157375, 128173603; thymidine phosphorylase: 128183780, 128183781; purine-nucleoside phosphorylase: 128180449, 128188641, 128189795.
* Cinnamoyl-CoA <=> trans-Cinnamate. ATP + trans-Cinnamate + CoA <=> AMP + Diphosphate + Cinnamoyl-CoA (R02255, EC 6.2.1.12). Catalysed by 4-coumarate--CoA ligase: 128156557.
* (R)-Lactaldehyde <=> Methylglyoxal. (R)-Lactaldehyde + NAD+ <=> Methylglyoxal + NADH + H+ (R02527, EC 1.1.1.79). Catalysed by glyoxylate/hydroxypyruvate reductase: 128155247, 128189585, 128189587, 128193209.
* (R)-S-Lactoylglutathione <=> Methylglyoxal. (R)-S-Lactoylglutathione <=> Glutathione + Methylglyoxal (R02530, EC 4.4.1.5). Catalysed by lactoylglutathione lyase: 128175675.
* Prostaglandin F2alpha <=> Prostaglandin E2. Prostaglandin F2alpha + NADP+ <=> Prostaglandin E2 + NADPH + H+ (R02581, EC 1.1.1.184, 1.1.1.189). Catalysed by carbonyl reductase 1: 128187740, 128187742, 128187743, 128187744, 128189888.
* Prostaglandin E2 <=> Prostaglandin H2. Prostaglandin H2 <=> Prostaglandin E2 (R02265, EC 5.3.99.3). Catalysed by microsomal prostaglandin-E synthase 2: 128155426.
* N-Trimethyl-2-aminoethylphosphonate <=> CMP-N-trimethyl-2-aminoethylphosphonate. CTP + N-Trimethyl-2-aminoethylphosphonate <=> Diphosphate + CMP-N-trimethyl-2-aminoethylphosphonate (R02590, EC 2.7.7.15). Catalysed by choline-phosphate cytidylyltransferase: 128180284.
* CMP-N-trimethyl-2-aminoethylphosphonate <=> Diacylglyceryl-N-trimethyl-2-aminoethylphosphonate. CMP-N-trimethyl-2-aminoethylphosphonate + 1,2-Diacyl-sn-glycerol <=> CMP + Diacylglyceryl-N-trimethyl-2-aminoethylphosphonate (R04922, EC 2.7.8.2). Catalysed by choline/ethanolamine phosphotransferase: 128186962.
* beta-D-Fructose 2,6-bisphosphate <=> beta-D-Fructose 6-phosphate. beta-D-Fructose 2,6-bisphosphate + H2O <=> beta-D-Fructose 6-phosphate + Orthophosphate (R02731, EC 3.1.3.46). Catalysed by fructose-2,6-bisphosphatase: 128186357.
* beta-D-Fructose 6-phosphate <=> alpha-D-Glucose 6-phosphate. alpha-D-Glucose 6-phosphate <=> beta-D-Fructose 6-phosphate (R02740, EC 5.3.1.9). Catalysed by glucose-6-phosphate isomerase: 128188543.
* 2-Deoxy-D-ribose 1-phosphate <=> 2-Deoxy-D-ribose 5-phosphate (R02749, EC 5.4.2.7). Catalysed by phosphoglucomutase / phosphopentomutase: 128192879.
* 2-Deoxy-D-ribose 5-phosphate <=> D-Glyceraldehyde 3-phosphate. 2-Deoxy-D-ribose 5-phosphate <=> D-Glyceraldehyde 3-phosphate + Acetaldehyde (R01066, EC 4.1.2.4). Catalysed by deoxyribose-phosphate aldolase: 128176181.
* 2-Deoxy-D-ribose 5-phosphate <=> Deoxyribose. 2-Deoxy-D-ribose 5-phosphate + ADP <=> Deoxyribose + ATP (R02750, EC 2.7.1.15). Catalysed by ribokinase: 128176291.
* (3R)-3-Hydroxyacyl-[acyl-carrier protein] <=> trans-2,3-Dehydroacyl-[acyl-carrier protein]. (3R)-3-Hydroxyacyl-[acyl-carrier protein] <=> trans-2,3-Dehydroacyl-[acyl-carrier protein] + H2O (R10208, EC 4.2.1.-). Catalysed by 3-hydroxyacyl-thioester dehydratase, animal type: 128178558.
* P1,P4-Bis(5'-xanthosyl) tetraphosphate <=> XTP. P1,P4-Bis(5'-xanthosyl) tetraphosphate + H2O <=> XTP + Xanthosine 5'-phosphate (R02805, EC 3.6.1.17). Catalysed by bis(5'-nucleosidyl)-tetraphosphatase: 128189468.
* XTP <=> Xanthosine 5'-phosphate. XTP + H2O <=> Xanthosine 5'-phosphate + Diphosphate (R02720, EC 3.6.1.66). Catalysed by XTP/dITP diphosphohydrolase: 128166410.
* 5-Hydroxyindoleacetaldehyde <=> Serotonin. Serotonin + H2O + Oxygen <=> 5-Hydroxyindoleacetaldehyde + Ammonia + Hydrogen peroxide (R02908, EC 1.4.3.4). Catalysed by monoamine oxidase: 128164970, 128175522, 128180903, 128180904.
* Pantetheine <=> Pantetheine 4'-phosphate. ATP + Pantetheine <=> ADP + Pantetheine 4'-phosphate (R02971, EC 2.7.1.33). Catalysed by type II pantothenate kinase: 128181020.
* Pantetheine <=> Pantothenate. Pantetheine + H2O <=> Pantothenate + Cysteamine (R02973, EC 3.5.1.92). Catalysed by pantetheine hydrolase: 128187257.
* Leukotriene B4 <=> Leukotriene A4. Leukotriene A4 + H2O <=> Leukotriene B4 (R03057, EC 3.3.2.6). Catalysed by leukotriene-A4 hydrolase: 128159386, 128159391.
* Leukotriene A4 <=> 5(S)-HPETE. 5(S)-HPETE <=> Leukotriene A4 + H2O (R03058, EC 1.13.11.34). Catalysed by arachidonate 5-lipoxygenase: 128163050, 128163051, 128175011, 128175263, 128177600, 128177852, 128177871, 128178663, 128184671, 128184672, 128184673, 128192060.
* 5(S)-HPETE <=> Arachidonate. Arachidonate + Oxygen <=> 5(S)-HPETE (R01595, EC 1.13.11.34). Catalysed by arachidonate 5-lipoxygenase: 128163050, 128163051, 128175011, 128175263, 128177600, 128177852, 128177871, 128178663, 128184671, 128184672, 128184673, 128192060.
* 5(S)-HPETE <=> 5(S)-HETE. 2 Glutathione + 5(S)-HPETE <=> Glutathione disulfide + 5(S)-HETE + H2O (R07034, EC 1.11.1.12). Catalysed by phospholipid-hydroperoxide glutathione peroxidase: 128165689.
* 4-Trimethylammoniobutanal <=> 4-Trimethylammoniobutanoate. 4-Trimethylammoniobutanal + NAD+ + H2O <=> 4-Trimethylammoniobutanoate + NADH + H+ (R03283, EC 1.2.1.3, 1.2.1.47). Catalysed by aldehyde dehydrogenase (NAD+): 128177101, 128183517; aldehyde dehydrogenase family 9 member A1: 128162343; aldehyde dehydrogenase family 7 member A1: 128178367.
* 4-Trimethylammoniobutanoate <=> Carnitine. 4-Trimethylammoniobutanoate + 2-Oxoglutarate + Oxygen <=> Carnitine + Succinate + CO2 (R02397, EC 1.14.11.1). Catalysed by gamma-butyrobetaine dioxygenase: 128177611.
* Pseudouridine <=> Pseudouridine 5'-phosphate. ATP + Pseudouridine <=> ADP + Pseudouridine 5'-phosphate (R03315, EC 2.7.1.83). Catalysed by pseudouridylate synthase / pseudouridine kinase: 128168311.
* Protein lysine <=> Procollagen 5-hydroxy-L-lysine. Protein lysine + 2-Oxoglutarate + Oxygen <=> Procollagen 5-hydroxy-L-lysine + Succinate + CO2 (R03376, EC 1.14.11.4). Catalysed by lysyl hydroxylase/galactosyltransferase/glucosyltransferase: 128189035.
* Procollagen 5-hydroxy-L-lysine <=> 5-(D-Galactosyloxy)-L-lysine-procollagen. UDP-alpha-D-galactose + Procollagen 5-hydroxy-L-lysine <=> UDP + 5-(D-Galactosyloxy)-L-lysine-procollagen (R03380, EC 2.4.1.50). Catalysed by collagen beta-1,O-galactosyltransferase: 128155492; lysyl hydroxylase/galactosyltransferase/glucosyltransferase: 128189035.
* L-Hydroxylysine <=> 5-Phosphooxy-L-lysine. GTP + L-Hydroxylysine <=> GDP + 5-Phosphooxy-L-lysine (R03378, EC 2.7.1.81). Catalysed by hydroxylysine kinase: 128171354, 128179338, 128179504, 128179776, 128179777.
* N6,N6,N6-Trimethyl-L-lysine <=> (3S)-3-Hydroxy-N6,N6,N6-trimethyl-L-lysine. N6,N6,N6-Trimethyl-L-lysine + 2-Oxoglutarate + Oxygen <=> (3S)-3-Hydroxy-N6,N6,N6-trimethyl-L-lysine + Succinate + CO2 (R03451, EC 1.14.11.8). Catalysed by trimethyllysine dioxygenase: 128181299.
* 1D-myo-Inositol 3,4,5,6-tetrakisphosphate <=> 1D-myo-Inositol 1,3,4,5,6-pentakisphosphate. ATP + 1D-myo-Inositol 3,4,5,6-tetrakisphosphate <=> ADP + 1D-myo-Inositol 1,3,4,5,6-pentakisphosphate (R03479, EC 2.7.1.134). Catalysed by inositol-1,3,4-trisphosphate 5/6-kinase / inositol-tetrakisphosphate 1-kinase: 128176713.
* Phylloquinone <=> Vitamin K1 epoxide. Phylloquinone + Oxidized dithiothreitol + H2O <=> Vitamin K1 epoxide + Dithiothreitol (R03511, EC 1.17.4.4). Catalysed by vitamin-K-epoxide reductase (warfarin-sensitive): 128188912.
* Vitamin K1 epoxide <=> Phylloquinol. Gla protein + Vitamin K1 epoxide + H2O <=> Gla protein precursor + Phylloquinol + CO2 + Oxygen (R05144, EC 4.1.1.90). Catalysed by vitamin K-dependent gamma-carboxylase: 128165241.
* 2-Hydroxyglutarate <=> 2-Oxoglutarate. 2-Hydroxyglutarate + FAD <=> 2-Oxoglutarate + FADH2 (R03534, EC 1.1.99.2). Catalysed by 2-hydroxyglutarate dehydrogenase: 128175894.
* Carbamate <=> Carbamoyl phosphate. ATP + Carbamate <=> ADP + Carbamoyl phosphate (R01395, EC 6.3.5.5). Catalysed by carbamoyl-phosphate synthase / aspartate carbamoyltransferase / dihydroorotase: 128187028.
* L-Selenocysteine <=> L-Alanine + Hydrogen selenide. L-Selenocysteine + Reduced acceptor <=> Hydrogen selenide + L-Alanine + Acceptor (R03599, EC 4.4.1.16). Catalysed by selenocysteine lyase: 128188290.
* Hydrogen selenide <=> Selenophosphoric acid. ATP + Hydrogen selenide + H2O <=> AMP + Selenophosphoric acid + Orthophosphate (R03595, EC 2.7.9.3). Catalysed by selenide, water dikinase: 128160132.
* Selenophosphoric acid <=> L-Selenocysteinyl-tRNA(Sec). O-Phosphoseryl-tRNA(Sec) + Selenophosphoric acid + H2O <=> L-Selenocysteinyl-tRNA(Sec) + 2 Orthophosphate (R08224, EC 2.9.1.2). Catalysed by O-phospho-L-seryl-tRNASec:L-selenocysteinyl-tRNA synthase: 128181995.
* Linoleate <=> Phosphatidylcholine. Phosphatidylcholine + H2O <=> 1-Acyl-sn-glycero-3-phosphocholine + Linoleate (R07064, EC 3.1.1.4). Catalysed by secretory phospholipase A2: 128166698, 128187216, 128187217; cytosolic phospholipase A2: 128180616, 128192942; calcium-independent phospholipase A2: 128166356; HRAS-like suppressor 3: 128155712, 128155791, 128191459, 128191786, 128191788.
* Glutaminyl-tRNA <=> L-Glutamine. ATP + L-Glutamine + tRNA(Gln) <=> AMP + Diphosphate + Glutaminyl-tRNA (R03652, EC 6.1.1.18). Catalysed by glutaminyl-tRNA synthetase: 128158465, 128158466.
* 5,6-Dihydroxyindole <=> Indole-5,6-quinone. 2 5,6-Dihydroxyindole + Oxygen <=> 2 Indole-5,6-quinone + 2 H2O (R04884, EC 1.14.18.1). Catalysed by tyrosinase: 128187051.
* 2-Dehydro-3-deoxy-L-fuconate <=> L-Fuconate. L-Fuconate <=> 2-Dehydro-3-deoxy-L-fuconate + H2O (R03688, EC 4.2.1.68). Catalysed by L-fuconate dehydratase: 128167767.
* Aminoacetone <=> Methylglyoxal. Aminoacetone + H2O + Oxygen <=> Methylglyoxal + Ammonia + Hydrogen peroxide (R02529, EC 1.4.3.21, 1.4.3.4). Catalysed by monoamine oxidase: 128164970, 128175522, 128180903, 128180904; primary-amine oxidase: 128163752, 128185606, 128192286.
* Linoleoyl-CoA <=> gamma-Linolenoyl-CoA. Linoleoyl-CoA + 2 Ferrocytochrome b5 + Oxygen + 2 H+ <=> gamma-Linolenoyl-CoA + 2 Ferricytochrome b5 + 2 H2O (R03814, EC 1.14.19.3). Catalysed by acyl-CoA 6-desaturase (Delta-6 desaturase): 128156737, 128193262.
* Tryparedoxin <=> Tryparedoxin disulfide. 2'-Deoxyribonucleoside diphosphate + Tryparedoxin disulfide + H2O <=> Ribonucleoside diphosphate + Tryparedoxin (R08363, EC 1.17.4.1). Catalysed by ribonucleoside-diphosphate reductase subunit M1: 128192082; ribonucleoside-diphosphate reductase subunit M2: 128165306.
* Protein lysine <=> Protein N6-methyl-L-lysine. Protein lysine + S-Adenosyl-L-methionine <=> Protein N6-methyl-L-lysine + S-Adenosyl-L-homocysteine (R03875, EC 2.1.1.354, 2.1.1.355, 2.1.1.356, 2.1.1.357, 2.1.1.361, 2.1.1.367, 2.1.1.60). Catalysed by [histone H3]-lysine9 N-methyltransferase (ecotropic virus integration site 1 protein): 128189495; [histone H3]-lysine9 N-trimethyltransferase SUV39H: 128159432, 128160479; [histone H3]-lysine9 N-trimethyltransferase EHMT: 128192160; [histone H3]-lysine4 N-trimethyltransferase SETD1: 128188447; [histone H3]-lysine36 N-dimethyltransferase NSD2: 128180059; [histone H3]-lysine4/36 N-trimethyltransferase SMYD: 128192022; [histone H4]-lysine20 N-methyltransferase SETD8: 128186593; [histone H3]-lysine27 N-trimethyltransferase EZH2: 128193017; [histone H3]-lysine36 N-dimethyltransferase SETMAR: 128159805, 128169190, 128169191, 128169192, 128169211, 128169971, 128176869; calmodulin-lysine N-methyltransferase: 128178992; [histone H3]-lysine4 N-trimethyltransferase PRDM7/9: 128156835, 128156836, 128171395, 128184834.
* Protein N6-methyl-L-lysine <=> Protein N6,N6-dimethyl-L-lysine. S-Adenosyl-L-methionine + Protein N6-methyl-L-lysine <=> S-Adenosyl-L-homocysteine + Protein N6,N6-dimethyl-L-lysine (R04866, EC 2.1.1.354, 2.1.1.355, 2.1.1.356, 2.1.1.357, 2.1.1.60). Catalysed by [histone H3]-lysine9 N-trimethyltransferase SUV39H: 128159432, 128160479; [histone H3]-lysine9 N-trimethyltransferase EHMT: 128192160; [histone H3]-lysine4 N-trimethyltransferase SETD1: 128188447; [histone H3]-lysine36 N-dimethyltransferase NSD2: 128180059; [histone H3]-lysine4/36 N-trimethyltransferase SMYD: 128192022; [histone H3]-lysine27 N-trimethyltransferase EZH2: 128193017; [histone H3]-lysine36 N-dimethyltransferase SETMAR: 128159805, 128169190, 128169191, 128169192, 128169211, 128169971, 128176869; calmodulin-lysine N-methyltransferase: 128178992; [histone H3]-lysine4 N-trimethyltransferase PRDM7/9: 128156835, 128156836, 128171395, 128184834.
* Protein N6,N6-dimethyl-L-lysine <=> Protein N6,N6,N6-trimethyl-L-lysine. S-Adenosyl-L-methionine + Protein N6,N6-dimethyl-L-lysine <=> S-Adenosyl-L-homocysteine + Protein N6,N6,N6-trimethyl-L-lysine (R04867, EC 2.1.1.354, 2.1.1.355, 2.1.1.356, 2.1.1.366, 2.1.1.60). Catalysed by [histone H3]-lysine9 N-trimethyltransferase SUV39H: 128159432, 128160479; [histone H3]-lysine9 N-trimethyltransferase EHMT: 128192160; [histone H3]-N6,N6-dimethyl-lysine9 N-methyltransferase: 128167304; [histone H3]-lysine4 N-trimethyltransferase SETD1: 128188447; [histone H3]-lysine36 N-dimethyltransferase NSD2: 128180059; [histone H3]-lysine4/36 N-trimethyltransferase SMYD: 128192022; [histone H3]-lysine27 N-trimethyltransferase EZH2: 128193017; calmodulin-lysine N-methyltransferase: 128178992; [histone H3]-lysine4 N-trimethyltransferase PRDM7/9: 128156835, 128156836, 128171395, 128184834.
* Glutaminyl-tRNA <=> L-Glutamyl-tRNA(Gln). Glutaminyl-tRNA + L-Glutamate + Orthophosphate + ADP <=> L-Glutamyl-tRNA(Gln) + L-Glutamine + ATP + H2O (R03905, EC 6.3.5.7). Catalysed by aspartyl-tRNA(Asn)/glutamyl-tRNA(Gln) amidotransferase subunit A: 128184523; aspartyl-tRNA(Asn)/glutamyl-tRNA(Gln) amidotransferase subunit B: 128157435; aspartyl-tRNA(Asn)/glutamyl-tRNA(Gln) amidotransferase subunit C: 128188951.
* 3-Hydroxyisovaleryl-CoA <=> 3-Methylcrotonyl-CoA. 3-Hydroxyisovaleryl-CoA <=> 3-Methylcrotonyl-CoA + H2O (R04137, EC 4.2.1.17). Catalysed by enoyl-CoA hydratase: 128166472; enoyl-CoA hydratase / 3-hydroxyacyl-CoA dehydrogenase / 3,2-trans-enoyl-CoA isomerase: 128163935; enoyl-CoA hydratase / long-chain 3-hydroxyacyl-CoA dehydrogenase: 128165173.
* 2-Acyl-1-alkyl-sn-glycero-3-phosphate <=> 1-Alkyl-2-acylglycerol. 2-Acyl-1-alkyl-sn-glycero-3-phosphate + H2O <=> 1-Alkyl-2-acylglycerol + Orthophosphate (R04162, EC 3.1.3.4). Catalysed by phospholipid phosphatase: 128166092, 128167656, 128176317, 128176319, 128177099.
* Globoside <=> alpha-D-Galactosyl-(1->4)-beta-D-galactosyl-(1->4)-beta-D-glucosyl-(1<->1)-ceramide. alpha-D-Galactosyl-(1->4)-beta-D-galactosyl-(1->4)-beta-D-glucosyl-(1<->1)-ceramide + N-Acetyl-D-galactosamine <=> Globoside + H2O (R04184, EC 3.2.1.52). Catalysed by hexosaminidase: 128156572, 128174170, 128177117, 128187025, 128187980, 128190638.
* (2S,3S)-3-Hydroxy-2-methylbutanoyl-CoA <=> 2-Methylacetoacetyl-CoA. (2S,3S)-3-Hydroxy-2-methylbutanoyl-CoA + NAD+ <=> 2-Methylacetoacetyl-CoA + NADH + H+ (R04203, EC 1.1.1.178, 1.1.1.35). Catalysed by 3-hydroxyacyl-CoA dehydrogenase: 128167580; enoyl-CoA hydratase / 3-hydroxyacyl-CoA dehydrogenase / 3,2-trans-enoyl-CoA isomerase: 128163935; 3-hydroxyacyl-CoA dehydrogenase / 3-hydroxy-2-methylbutyryl-CoA dehydrogenase: 128157694, 128159502, 128161110.
* (2S,3S)-3-Hydroxy-2-methylbutanoyl-CoA <=> 2-Methylbut-2-enoyl-CoA. (2S,3S)-3-Hydroxy-2-methylbutanoyl-CoA <=> 2-Methylbut-2-enoyl-CoA + H2O (R04204, EC 4.2.1.17). Catalysed by enoyl-CoA hydratase: 128166472; enoyl-CoA hydratase / 3-hydroxyacyl-CoA dehydrogenase / 3,2-trans-enoyl-CoA isomerase: 128163935; enoyl-CoA hydratase / long-chain 3-hydroxyacyl-CoA dehydrogenase: 128165173.
* 2-Methylbut-2-enoyl-CoA <=> (S)-2-Methylbutanoyl-CoA. (S)-2-Methylbutanoyl-CoA + Acceptor <=> 2-Methylbut-2-enoyl-CoA + Reduced acceptor (R03172, EC 1.3.8.1, 1.3.8.5, 1.3.8.7). Catalysed by butyryl-CoA dehydrogenase: 128189505; acyl-CoA dehydrogenase: 128192720; short-chain 2-methylacyl-CoA dehydrogenase: 128181753.
* 2-Aminoethylphosphonate <=> CMP-2-aminoethylphosphonate. CTP + 2-Aminoethylphosphonate <=> Diphosphate + CMP-2-aminoethylphosphonate (R04247, EC 2.7.7.14). Catalysed by ethanolamine-phosphate cytidylyltransferase: 128166805.
* CMP-2-aminoethylphosphonate <=> Diacylglyceryl-2-aminoethylphosphonate. CMP-2-aminoethylphosphonate + 1,2-Diacyl-sn-glycerol <=> CMP + Diacylglyceryl-2-aminoethylphosphonate (R04920, EC 2.7.8.1). Catalysed by ethanolaminephosphotransferase: 128165474, 128167174; choline/ethanolamine phosphotransferase: 128186962.
* trans-3-Hydroxy-L-proline <=> 1-Pyrroline-2-carboxylate. trans-3-Hydroxy-L-proline <=> 1-Pyrroline-2-carboxylate + H2O (R04374, EC 4.2.1.77). Catalysed by trans-L-3-hydroxyproline dehydratase: 128175281, 128176576, 128179101.
* O-1-Alk-1-enyl-2-acyl-sn-glycero-3-phosphoethanolamine <=> 1-Alkyl-2-acylglycerophosphoethanolamine. 1-Alkyl-2-acylglycerophosphoethanolamine + 2 Ferrocytochrome b5 + Oxygen + 2 H+ <=> O-1-Alk-1-enyl-2-acyl-sn-glycero-3-phosphoethanolamine + 2 Ferricytochrome b5 + 2 H2O (R04571, EC 1.14.19.77). Catalysed by plasmanylethanolamine desaturase: 128187526.
* O-1-Alk-1-enyl-2-acyl-sn-glycero-3-phosphoethanolamine <=> 1-Alkenyl-2-acylglycerol. O-1-Alk-1-enyl-2-acyl-sn-glycero-3-phosphoethanolamine + CMP <=> 1-Alkenyl-2-acylglycerol + CDP-ethanolamine (R07384, EC 2.7.8.1). Catalysed by ethanolaminephosphotransferase: 128165474, 128167174; choline/ethanolamine phosphotransferase: 128186962.
* O-1-Alk-1-enyl-2-acyl-sn-glycero-3-phosphoethanolamine <=> 2-Acyl-1-(1-alkenyl)-sn-glycero-3-phosphate. O-1-Alk-1-enyl-2-acyl-sn-glycero-3-phosphoethanolamine + H2O <=> 2-Acyl-1-(1-alkenyl)-sn-glycero-3-phosphate + Ethanolamine (R07385, EC 3.1.4.4). Catalysed by phospholipase D1/2: 128183723; phospholipase D3/4: 128177576.
* Phosphatidylinositol-3,4,5-trisphosphate <=> 1-Phosphatidyl-D-myo-inositol 4,5-bisphosphate. Phosphatidylinositol-3,4,5-trisphosphate + H2O <=> 1-Phosphatidyl-D-myo-inositol 4,5-bisphosphate + Orthophosphate (R04513, EC 3.1.3.67). Catalysed by phosphatidylinositol-3,4,5-trisphosphate 3-phosphatase and dual-specificity protein phosphatase PTEN: 128165226.
* Phosphatidylinositol-3,4,5-trisphosphate <=> 1-Phosphatidyl-D-myo-inositol 4,5-bisphosphate. ATP + 1-Phosphatidyl-D-myo-inositol 4,5-bisphosphate <=> ADP + Phosphatidylinositol-3,4,5-trisphosphate (R04545, EC 2.7.1.153). Catalysed by phosphatidylinositol-4,5-bisphosphate 3-kinase catalytic subunit alpha/beta/delta: 128188289, 128188793.
* D-Galactosyl-N-acetyl-D-galactosaminyl-(N-acetylneuraminyl)-D-galactosyl-D-glucosylceramide <=> N-Acetyl-D-galactosaminyl-(N-acetylneuraminyl)-D-galactosyl-D-glucosylceramide. D-Galactosyl-N-acetyl-D-galactosaminyl-(N-acetylneuraminyl)-D-galactosyl-D-glucosylceramide + H2O <=> N-Acetyl-D-galactosaminyl-(N-acetylneuraminyl)-D-galactosyl-D-glucosylceramide + D-Galactose (R04633, EC 3.2.1.23). Catalysed by beta-galactosidase: 128162714.
* N-Acetyl-D-galactosaminyl-(N-acetylneuraminyl)-D-galactosyl-D-glucosylceramide <=> GM3. N-Acetyl-D-galactosaminyl-(N-acetylneuraminyl)-D-galactosyl-D-glucosylceramide + H2O <=> GM3 + N-Acetyl-D-galactosamine (R04586, EC 3.2.1.52). Catalysed by hexosaminidase: 128156572, 128174170, 128177117, 128187025, 128187980, 128190638.

This pathway is Metabolic pathways - Magallana angulata (Portugese oyster).
KEGG pathway canu01100
